One subsystem of Lactobacillus plantarum strain NL42 (Tjmoutinho/Lactobacillus), a genome-scale metabolic model of Lactiplantibacillus plantarum: 8 reactions and 7 genes.
The model file names no subsystems; reactions are grouped by the subsystem or pathway that their identifiers have in BiGG, VMH, KEGG or MetaCyc, so a group may be only a fragment of its pathway.

1. ATP:thiamine diphosphotransferase, EC 2.7.6.2
   ATP + Thiamin <-> AMP + TPP + H+  (cytosol)
   Genes: 1590_._146_._peg_._1355

2. ATP:thiamin-phosphate phosphotransferase, EC 2.7.4.16
   ATP + H+ + Thiamine phosphate <-> ADP + TPP  (cytosol)
   Genes: 1590_._146_._peg_._1454

3. Thiamin hydrolase, EC 3.5.99.2
   H2O + Thiamin -> H+ + Toxopyrimidine + 4-Methyl-5--2-hydroxyethyl-thiazole  (cytosol)
   Genes: 1590_._146_._peg_._215

4. ATP:4-amino-5-hydroxymethyl-2-methylpyrimidine 5-phosphotransferase, EC 2.7.1.49
   ATP + Toxopyrimidine <-> ADP + H+ + 4-Amino-5-phosphomethyl-2-methylpyrimidine  (cytosol)
   Genes: 1590_._146_._peg_._109

5. ATP:4-amino-2-methyl-5-phosphomethylpyrimidine phosphotransferase, EC 2.7.4.7
   ATP + H+ + 4-Amino-5-phosphomethyl-2-methylpyrimidine <-> ADP + 4-Amino-2-methyl-5-diphosphomethylpyrimidine  (cytosol)
   Genes: 1590_._146_._peg_._109

6. 2-methyl-4-amino-5-hydroxymethylpyrimidine-diphosphate:4-methyl-5-(2-phosphoethyl)-thiazole 2-methyl-4-aminopyridine-5-methenyltransferase, EC 2.5.1.3
   4-Methyl-5--2-phosphoethyl-thiazole + 4-Amino-2-methyl-5-diphosphomethylpyrimidine <-> PPi + Thiamine phosphate  (cytosol)
   Genes: 1590_._146_._peg_._110

7. ATP:4-methyl-5-(2-hydroxyethyl)-thiazole 2-phosphotransferase, EC 2.7.1.50
   ATP + 4-Methyl-5--2-hydroxyethyl-thiazole <-> ADP + H+ + 4-Methyl-5--2-phosphoethyl-thiazole  (cytosol)
   Genes: 1590_._146_._peg_._108

8. 1-Deoxy-D-xylulose-5-phosphate pyruvate-lyase (carboxylating), EC 2.2.1.7
   Pyruvate + H+ + Glyceraldehyde3-phosphate -> CO2 + 1-deoxy-D-xylulose5-phosphate  (cytosol)
   Genes: 1590_._146_._peg_._2246

Genes: 1590_._146_._peg_._110, 1590_._146_._peg_._109, 1590_._146_._peg_._1355, 1590_._146_._peg_._215, 1590_._146_._peg_._2246, 1590_._146_._peg_._108, 1590_._146_._peg_._1454

Subsystem: Thiamine metabolism